Pathway: Nucleotide excision repair - Flavobacteriaceae bacterium UJ101
KEGG pathway fbu03420
Organism: Flavobacteriaceae bacterium UJ101 (Prokaryotes > Bacteria > Bacteroidota > unclassified Flavobacteriaceae)
Projected from a reference pathway through KEGG orthologs, so not all of it need apply to this organism.
Class: Genetic Information Processing > Replication and repair

[Genes]
mfd (UJ101_01204): uvrABC system protein [K03723; EC 5.6.2.4]
UJ101_01411: uvrABC system protein [K03701]
UJ101_01769: uvrABC system protein [K03701]
UJ101_02664: uvrABC system protein [K03702]
UJ101_00431: uvrABC system protein [K03703]
uvrD|pcrA (UJ101_01943): DNA helicase [K03657; EC 5.6.2.4]
rep (UJ101_02037): DNA helicase [K03657; EC 5.6.2.4]
DPO1|polA (UJ101_00620): DNA-directed DNA polymerase [K02335; EC 2.7.7.7]
ligA|ligB (UJ101_02426): DNA ligase (NAD(+)) [K01972; EC 6.5.1.2]
